Model Exported from COBRA Toolbox (emilpaulitz/PCM): Lightreactions (part 52 of 52)
Organism: an organism or community that the file does not name
1629 reactions and 110 genes.

- Oxidized ferredoxin + Photon + Reduced plastocyanin + 0.00779213 prot_G00015 + 0.00908125 prot_G00019 + 0.0145033 prot_G00082 + 0.00905254 prot_G00140 + 0.0101651 prot_G00275 + 0.0110078 prot_G00433 + 0.00900086 prot_G00580 + 0.0137037 prot_G01061 + 0.01352 prot_G01126 + 0.0110085 prot_G01484 + 0.0496691 prot_G01578 + 0.0500043 prot_G01687 + 0.00296727 prot_P56768 + 0.00359532 prot_P56769 + 0.00648722 prot_P62090 -> Reduced ferredoxin + Oxidized plastocyanin in the chloroplast. photosystem I (EC 1.97.1.12), encoded by ATSah_0_CG10500 and ATSah_0_CG10590 and ATSah_0_1G17180 and ATSah_0_1G37070 and ATSah_0_1G37990 and ATSah_0_1G47530 and ATSah_0_1G50100 and ATSah_0_2G21460 and ATSah_0_2G46910 and ATSah_0_4G13720 and ATSah_0_4G20600 and ATSah_0_5G62160 and AtCg00510 and AtCg00630 and AtCg01060.
- Oxidized ferredoxin + Photon + Reduced plastocyanin + 0.00779213 prot_G00015 + 0.00908125 prot_G00019 + 0.0145033 prot_G00082 + 0.00905254 prot_G00140 + 0.0101651 prot_G00275 + 0.0110078 prot_G00433 + 0.00900086 prot_G00580 + 0.0137037 prot_G01061 + 0.01352 prot_G01126 + 0.0110085 prot_G01484 + 0.0496691 prot_G01578 + 0.0500043 prot_G01671 + 0.00296727 prot_P56768 + 0.00359532 prot_P56769 + 0.00648722 prot_P62090 -> Reduced ferredoxin + Oxidized plastocyanin in the chloroplast. photosystem I (EC 1.97.1.12), encoded by ATSah_0_CG10500 and ATSah_0_CG10510 and ATSah_0_1G17180 and ATSah_0_1G37070 and ATSah_0_1G37990 and ATSah_0_1G47530 and ATSah_0_1G50100 and ATSah_0_2G21460 and ATSah_0_2G46910 and ATSah_0_4G13720 and ATSah_0_4G20600 and ATSah_0_5G62160 and AtCg00510 and AtCg00630 and AtCg01060.
- Oxidized ferredoxin + Photon + Reduced plastocyanin + 0.00779213 prot_G00015 + 0.00908125 prot_G00019 + 0.0145033 prot_G00082 + 0.00905254 prot_G00140 + 0.0101651 prot_G00275 + 0.0110078 prot_G00433 + 0.00900086 prot_G00580 + 0.0137037 prot_G01061 + 0.01352 prot_G01126 + 0.0110085 prot_G01484 + 0.0500043 prot_G01580 + 0.0261082 prot_G01590 + 0.00296727 prot_P56768 + 0.00359532 prot_P56769 + 0.00648722 prot_P62090 -> Reduced ferredoxin + Oxidized plastocyanin in the chloroplast. photosystem I (EC 1.97.1.12), encoded by ATSah_0_CG10220 and ATSah_0_CG10690 and ATSah_0_1G17180 and ATSah_0_1G37070 and ATSah_0_1G37990 and ATSah_0_1G47530 and ATSah_0_1G50100 and ATSah_0_2G21460 and ATSah_0_2G46910 and ATSah_0_4G13720 and ATSah_0_4G20600 and ATSah_0_5G62160 and AtCg00510 and AtCg00630 and AtCg01060.
- Oxidized ferredoxin + Photon + Reduced plastocyanin + 0.00779213 prot_G00015 + 0.00908125 prot_G00019 + 0.0145033 prot_G00082 + 0.00905254 prot_G00140 + 0.0101651 prot_G00275 + 0.0110078 prot_G00433 + 0.00900086 prot_G00580 + 0.0137037 prot_G01061 + 0.01352 prot_G01126 + 0.0110085 prot_G01484 + 0.0261082 prot_G01590 + 0.0500043 prot_G01688 + 0.00296727 prot_P56768 + 0.00359532 prot_P56769 + 0.00648722 prot_P62090 -> Reduced ferredoxin + Oxidized plastocyanin in the chloroplast. photosystem I (EC 1.97.1.12), encoded by ATSah_0_CG10220 and ATSah_0_CG10650 and ATSah_0_1G17180 and ATSah_0_1G37070 and ATSah_0_1G37990 and ATSah_0_1G47530 and ATSah_0_1G50100 and ATSah_0_2G21460 and ATSah_0_2G46910 and ATSah_0_4G13720 and ATSah_0_4G20600 and ATSah_0_5G62160 and AtCg00510 and AtCg00630 and AtCg01060.
- Oxidized ferredoxin + Photon + Reduced plastocyanin + 0.00779213 prot_G00015 + 0.00908125 prot_G00019 + 0.0145033 prot_G00082 + 0.00905254 prot_G00140 + 0.0101651 prot_G00275 + 0.0110078 prot_G00433 + 0.00900086 prot_G00580 + 0.0137037 prot_G01061 + 0.01352 prot_G01126 + 0.0110085 prot_G01484 + 0.0261082 prot_G01590 + 0.0500043 prot_G01687 + 0.00296727 prot_P56768 + 0.00359532 prot_P56769 + 0.00648722 prot_P62090 -> Reduced ferredoxin + Oxidized plastocyanin in the chloroplast. photosystem I (EC 1.97.1.12), encoded by ATSah_0_CG10220 and ATSah_0_CG10590 and ATSah_0_1G17180 and ATSah_0_1G37070 and ATSah_0_1G37990 and ATSah_0_1G47530 and ATSah_0_1G50100 and ATSah_0_2G21460 and ATSah_0_2G46910 and ATSah_0_4G13720 and ATSah_0_4G20600 and ATSah_0_5G62160 and AtCg00510 and AtCg00630 and AtCg01060.
- Oxidized ferredoxin + Photon + Reduced plastocyanin + 0.00779213 prot_G00015 + 0.00908125 prot_G00019 + 0.0145033 prot_G00082 + 0.00905254 prot_G00140 + 0.0101651 prot_G00275 + 0.0110078 prot_G00433 + 0.00900086 prot_G00580 + 0.0137037 prot_G01061 + 0.01352 prot_G01126 + 0.0110085 prot_G01484 + 0.0261082 prot_G01590 + 0.0500043 prot_G01671 + 0.00296727 prot_P56768 + 0.00359532 prot_P56769 + 0.00648722 prot_P62090 -> Reduced ferredoxin + Oxidized plastocyanin in the chloroplast. photosystem I (EC 1.97.1.12), encoded by ATSah_0_CG10220 and ATSah_0_CG10510 and ATSah_0_1G17180 and ATSah_0_1G37070 and ATSah_0_1G37990 and ATSah_0_1G47530 and ATSah_0_1G50100 and ATSah_0_2G21460 and ATSah_0_2G46910 and ATSah_0_4G13720 and ATSah_0_4G20600 and ATSah_0_5G62160 and AtCg00510 and AtCg00630 and AtCg01060.
- Nicotinamide adenine dinucleotide phosphate - reduced + 2 Oxidized ferredoxin + 0.127756 prot_G00147 + 0.125181 prot_G01416 -> Nicotinamide adenine dinucleotide phosphate + H+, proton + 2 Reduced ferredoxin in the chloroplast. Ferredoxin:NADP+ oxidoreductase (reversible) (EC 1.18.1.2), encoded by ATSah_0_1G28390 and ATSah_0_5G64400.